# Cardiolipin Biosynthesis CL(i-13:0/i-12:0/i-15:0/a-25:0) (SMP0057051, PW057972)

Organism: Homo sapiens
Category: Disease

## Reactions and transport
1. NADH + Dihydroxyacetone phosphate + Hydrogen Ion => NAD + Glycerol 3-phosphate; catalyst: Glycerol-3-phosphate dehydrogenase [NAD(+)], cytoplasmic (GPD1)
2. Isotridecanoyl-CoA + Glycerol 3-phosphate => Coenzyme A + LPA(i-13:0/0:0); catalyst: Glycerol-3-phosphate acyltransferase 1, mitochondrial (GPAM)
3. LPA(i-13:0/0:0) + Isododecanoyl-CoA => Coenzyme A + PA(i-13:0/i-12:0); catalyst: 1-acyl-sn-glycerol-3-phosphate acyltransferase epsilon (AGPAT5)
4. Cytidine triphosphate + PA(i-13:0/i-12:0) => CDP-DG(i-13:0/i-12:0) + Pyrophosphate; catalyst: Phosphatidate cytidylyltransferase 2 (CDS2); EC 2.7.7.41
5. CDP-DG(i-13:0/i-12:0) + Glycerol 3-phosphate => Cytidine monophosphate + PGP(i-13:0/i-12:0); catalyst: CDP-diacylglycerol--glycerol-3-phosphate 3-phosphatidyltransferase, mitochondrial (PGS1); EC 2.7.8.5
6. Water + PGP(i-13:0/i-12:0) => PG(i-13:0/i-12:0) + Phosphate; catalyst: Phosphatidylglycerophosphatase and protein-tyrosine phosphatase 1 (PTPMT1)
7. CDP-DG(i-15:0/a-25:0) + PG(i-13:0/i-12:0) => Cytidine monophosphate + CL(i-13:0/i-12:0/i-15:0/a-25:0); catalyst: Cardiolipin synthase (CRLS1)

## Linked pathways
Glycolysis via Dihydroxyacetone phosphate

## Proteins
Phosphatidate cytidylyltransferase 2 (CDS2, O95674); Cardiolipin synthase (CRLS1, Q9UJA2); CDP-diacylglycerol--glycerol-3-phosphate 3-phosphatidyltransferase, mitochondrial (PGS1, Q32NB8); Glycerol-3-phosphate acyltransferase 1, mitochondrial (GPAM, Q9HCL2); Glycerol-3-phosphate dehydrogenase [NAD(+)], cytoplasmic (GPD1, P21695); Phosphatidylglycerophosphatase and protein-tyrosine phosphatase 1 (PTPMT1, Q8WUK0); 1-acyl-sn-glycerol-3-phosphate acyltransferase epsilon (AGPAT5, Q9NUQ2)

## Metabolites
CDP-DG(i-13:0/i-12:0); CDP-DG(i-15:0/a-25:0); CL(i-13:0/i-12:0/i-15:0/a-25:0); Coenzyme A; Cytidine monophosphate; Cytidine triphosphate; Dihydroxyacetone phosphate; Glycerol 3-phosphate; Hydrogen Ion; Isododecanoyl-CoA; Isotridecanoyl-CoA; LPA(i-13:0/0:0); NAD; NADH; PA(i-13:0/i-12:0); PG(i-13:0/i-12:0); PGP(i-13:0/i-12:0); Phosphate; Pyrophosphate; Water

## Description
Cardiolipin (CL) is an important component of the inner mitochondrial membrane where it constitutes about 20% of the total lipid composition. It is essential for the optimal function of numerous enzymes that are involved in mitochondrial energy metabolism. (Wikipedia) Cardiolipin biosynthesis occurs mainly in the mitochondria, but there also exists an alternative synthesis route for CDP-diacylglycerol that takes place in the endoplasmic reticulum. This second route may supplement this pathway. All membrane-localized enzymes are coloured dark green in the image. First, dihydroxyacetone phosphate (or glycerone phosphate) from glycolysis is used by the cytosolic enzyme glycerol-3-phosphate dehydrogenase [NAD(+)] to synthesize sn-glycerol 3-phosphate. Second, the mitochondrial outer membrane enzyme glycerol-3-phosphate acyltransferase esterifies an acyl-group to the sn-1 position of sn-glycerol 3-phosphate to form 1-acyl-sn-glycerol 3-phosphate (lysophosphatidic acid or LPA). Third, the enzyme 1-acyl-sn-glycerol-3-phosphate acyltransferase converts LPA into phosphatidic acid (PA or 1,2-diacyl-sn-glycerol 3-phosphate) by esterifying an acyl-group to the sn-2 position of the glycerol backbone. PA is then transferred to the inner mitochondrial membrane to continue cardiolipin synthesis. Fourth, magnesium-dependent phosphatidate cytidylyltransferase catalyzes the conversion of PA into CDP-diacylglycerol. Fifth, CDP-diacylglycerol--glycerol-3-phosphate 3-phosphatidyltransferase synthesizes phosphatidylglycerophosphate (PGP). Sixth, phosphatidylglycerophosphatase and protein-tyrosine phosphatase dephosphorylates PGP to form phosphatidylglycerol (PG). Last, cardiolipin synthase catalyzes the synthesis of cardiolipin by transferring a phosphatidyl group from a second CDP-diacylglycerol to PG. It requires a divalent metal cation cofactor. Newly synthesized cardiolipins undergo remodeling, a process carried out by the enzyme tafazzin. A mutated tafazzin gene disrupts this post-synthetic remodeling and causes Barth syndrome (BTHS), an X-linked human disease (PMID: 16973164). BTHS patients seem to lack acyl specificity and consequently, many potential cardiolipin species can exist (PMID: 16226238).

## References
PMID 16678169, PMID 21173190, PMID 22409430, PMID 18238778, PMID 16460752, PMID 24549054, PMID 7772607, PMID 14702039, PMID 17974005